pyrimidine deoxyribonucleosides degradation in an organism or community that the file does not name
Subsystem of Cecum.out.p_ctg.gfa.seq.fa.len.linear.fa.bin.852 (ParkinsonLab/ChickenGIT_modeling), a genome-scale metabolic model of an organism or community that the file does not name. It holds 9 reactions and 2 genes.

reaction | equation | compartment | EC | gene rule | PMID
rxn01146_c0: thymidine:phosphate deoxy-alpha-D-ribosyltransferase | Phosphate + Thymidine <=> Thymine + deoxyribose-1-phosphate | cytosol | 2.4.2.2, 2.4.2.4 | sequence_4_187605_188801 | -
rxn01446_c0: Deoxyguanosine:orthophosphate ribosyltransferase | Phosphate + Deoxyguanosine <=> Guanine + deoxyribose-1-phosphate | cytosol | 2.4.2.2, 2.4.2.4 | sequence_4_187605_188801 or sequence_4_227075_227779 | -
rxn01799_c0: deoxyuridine:orthophosphate 2-deoxy-D-ribosyltransferase | Phosphate + Deoxyuridine <=> Uracil + deoxyribose-1-phosphate | cytosol | 2.4.2.2, 2.4.2.4 | sequence_4_187605_188801 or sequence_4_227075_227779 | -
rxn01366_c0: Uridine:phosphate alpha-D-ribosyltransferase | Phosphate + Uridine <=> Uracil + Ribose 1-phosphate | cytosol | 2.4.2.2, 2.4.2.3 | sequence_4_187605_188801 | -
rxn01648_c0: Cytidine:orthophosphate alpha-D-ribosyltransferase | Phosphate + Cytidine <=> Ribose 1-phosphate + Cytosine | cytosol | 2.4.2.3, 2.4.2.2 | sequence_4_187605_188801 | -
rxn01985_c0: Deoxyinosine:orthophosphate ribosyltransferase | Phosphate + Deoxyinosine <=> HYXN + deoxyribose-1-phosphate | cytosol | 2.4.2.2, 2.4.2.4 | sequence_4_187605_188801 or sequence_4_227075_227779 | -
rxn11758_c0: 5-fluorodeoxyuridine:phosphate deoxy-alpha-D-ribosyltransferase | deoxyribose-1-phosphate + 5-FU <=> Phosphate + Floxuridine | cytosol | 2.4.2.2, 2.4.2.4 | sequence_4_187605_188801 | -
rxn01650_c0: Pyrimidine-nucleoside:orthophosphate alpha-D-ribosyltransferase | Phosphate + N-D-Ribosylpyrimidine => H+ + Ribose 1-phosphate + Pyrimidine | cytosol | 2.4.2.3, 2.4.2.2 | sequence_4_187605_188801 | -
rxn11750_c0: 5'-deoxy-5-fluorouridine:phosphate deoxy-alpha-D-ribosyltransferase | Phosphate + Doxifluridine <=> 5-FU + 5-Deoxyribose-1-phosphate | cytosol | 2.4.2.2, 2.4.2.4 | sequence_4_187605_188801 | -

Genes: sequence_4_187605_188801, sequence_4_227075_227779